2676752.3 (emmamglass/Gardnerella_Pangenome): Sphingolipid metabolism
Organism: Bifidobacteriaceae bacterium NR044
3 reactions and 3 genes.
The model file names no subsystems; reactions are grouped by the subsystem or pathway that their identifiers have in BiGG, VMH, KEGG or MetaCyc, so a group may be only a fragment of its pathway.
Identifiers like vir:X953_15095 are KEGG genes, often of other species, which seem to stand in for this genome's matching genes.

1. Sulfatide sulfohydrolase (rxn06798_c), EC 3.1.6.1, 3.1.6.8
   Sulfatide + H2O <=> Sulfate + Cerebroside + H+  (cytosol)
   Genes: vir:X953_15095

2. Acylneuraminyl hydrolase (rxn15443_c), EC 3.2.1.18
   5-acetamido-3,5-dideoxy-D-glycero-beta-D-galacto-non-2-ulopyranosonate + Cerebroside <=> GM4 + H2O  (cytosol)
   Genes: gvh:HMPREF9231_0063

3. R06099 (rxn15402_c), EC 3.2.1.23
   LacCer + H2O <=> alpha-D-Galactose + Glucocerebroside  (cytosol)
   Genes: bbf:BBB_0459